Path2Models BMID000000140789: Phenylalanine, tyrosine and tryptophan biosynthesis
Organism: Cyanothece sp. (strain ATCC 51142)
29 reactions and 21 genes.
The model assigns no subsystems; reactions are grouped by the KEGG pathway of their KEGG reaction, so a group may be only a fragment of its pathway. Arrows are two-way because the pipeline did not curate directions.

1. L-serine hydro-lyase [adding 1-C-(indol-3-yl)glycerol 3-phosphate; L-tryptophan and glyceraldehyde-3-phosphate-forming] (MNXR5139_i), EC 4.2.1.20
   H2O + D-glyceraldehyde 3-phosphate + L-tryptophan zwitterion <-> L-serine + (1S,2R)-1-C-(indol-3-yl)glycerol 3-phosphate(2-)  (intracellular)
   Genes: cce_2130 or cce_3134
   KEGG R02722

2. (1S,2R)-1-C-(indol-3-yl)glycerol 3-phosphate D-glyceraldehyde-3-phosphate-lyase (MNXR5141_i), EC 4.1.2.8, 4.2.1.20
   indole + D-glyceraldehyde 3-phosphate <-> (1S,2R)-1-C-(indol-3-yl)glycerol 3-phosphate(2-)  (intracellular)
   Genes: cce_2130
   KEGG R02340

3. 1-(2-Carboxyphenylamino)-1-deoxy-D-ribulose-5-phosphate carboxy-lyase(cyclizing) (MNXR3091_i), EC 4.1.1.48
   H(+) + 1-(2-carboxylatophenylamino)-1-deoxy-D-ribulose 5-phosphate(3-) <-> CO(2) + H2O + (1S,2R)-1-C-(indol-3-yl)glycerol 3-phosphate(2-)  (intracellular)
   Genes: cce_2305
   KEGG R03508

4. prephenate hydro-lyase (decarboxylating; phenylpyruvate-forming) (MNXR4404_i), EC 1.3.1.12, 4.2.1.51, 4.2.1.91
   H(+) + prephenate <-> CO(2) + H2O + keto-phenylpyruvate  (intracellular)
   Genes: cce_4666
   KEGG R01373

5. L-arogenate hydro-lyase (decarboxylating; L-phenylalanine-forming) (MNXR8552_i), EC 4.2.1.51, 4.2.1.91
   H(+) + L-arogenate(1-) <-> CO(2) + H2O + L-phenylalanine  (intracellular)
   Genes: cce_4666
   KEGG R00691

6. L-arogenate:NADP+ oxidoreductase (MNXR8606_i), EC 1.3.1.43, 1.3.1.78, 1.3.1.79
   CO(2) + NADPH + L-tyrosine zwitterion <-> NADP(+) + L-arogenate(1-)  (intracellular)
   Genes: cce_4463
   KEGG R00733

7. L-arogenate:NAD+ oxidoreductase (MNXR7251_i), EC 1.3.1.43, 1.3.1.79
   NADH(2-) + CO(2) + L-tyrosine zwitterion <-> L-arogenate(1-) + NAD(+)  (intracellular)
   Genes: cce_4463
   KEGG R00732

8. L-phenylalanine:NAD+ oxidoreductase (deaminating) (MNXR7121_i), EC 1.4.1.20, 1.4.1.9
   H2O + NAD(+) + L-phenylalanine <-> H(+) + NADH(2-) + NH4(+) + keto-phenylpyruvate  (intracellular)
   Genes: cce_2693 or cce_3292
   KEGG R00688

9. shikimate:NAD+ 3-oxidoreductase (MNXR56274_i), EC 1.1.1.-, 1.1.1.25, 1.1.1.282
   H(+) + NADH(2-) + 3-Dehydroshikimate <-> shikimate + NAD(+)  (intracellular)
   Genes: cce_4473
   KEGG R06847

10. ATP:shikimate 3-phosphotransferase (MNXR4842_i), EC 2.7.1.71
   H(+) + 3-phosphoshikimate + ADP <-> ATP + shikimate  (intracellular)
   Genes: cce_1382
   KEGG R02412

11. Shikimate:NADP+ 3-oxidoreductase (MNXR55917_i), EC 1.1.1.25, 1.1.1.282
   H(+) + NADPH + 3-Dehydroshikimate <-> NADP(+) + shikimate  (intracellular)
   Genes: cce_4473
   KEGG R02413

12. Shikimate:pyrroloquinoline-quinone 3-oxidoreductase (MNXR59365_i), EC 1.1.5.8, 1.1.99.25
   3-Dehydroshikimate + pyrroloquinoline quinol(3-) <-> pyrroloquinoline quinone + shikimate  (intracellular)
   Genes: cce_4473
   KEGG R02415

13. chorismate pyruvate-lyase (amino-accepting; anthranilate-forming) (MNXR729_i), EC 4.1.3.27
   H(+) + anthranilate + H2O + pyruvate <-> NH4(+) + chorismate(2-)  (intracellular)
   Genes: cce_1340 or cce_2887
   KEGG R00985

14. 5-O-(1-Carboxyvinyl)-3-phosphoshikimate phosphate-lyase (chorismate-forming) (MNXR1160_i), EC 4.2.3.5
   chorismate(2-) + phosphate <-> 5-O-(1-carboxylatovinyl)-3-phosphonatoshikimate  (intracellular)
   Genes: cce_4200
   KEGG R01714

15. Phosphoenolpyruvate:3-phosphoshikimate 5-O-(1-carboxyvinyl)-transferase (MNXR4464_i), EC 2.5.1.19
   3-phosphoshikimate + phosphoenolpyruvate <-> 5-O-(1-carboxylatovinyl)-3-phosphonatoshikimate + phosphate  (intracellular)
   Genes: cce_1781
   KEGG R03460

16. Chorismate pyruvate-lyase (amino-accepting) (MNXR32743_i), EC 4.1.3.27
   H(+) + anthranilate + pyruvate + L-glutamate <-> chorismate(2-) + L-glutamine zwitterion  (intracellular)
   Genes: cce_1340 or cce_2887
   KEGG R00986

17. Chorismate pyruvatemutase (MNXR1159_i), EC 5.4.99.5
   chorismate(2-) <-> prephenate  (intracellular)
   Genes: cce_3372
   KEGG R01715

18. L-Phenylalanine:oxygen oxidoreductase (deaminating) (MNXR10200_i), EC 1.4.3.2
   H2O + dioxygen + L-phenylalanine <-> NH4(+) + keto-phenylpyruvate + hydrogen peroxide  (intracellular)
   Genes: cce_2693 or cce_3292
   KEGG R00689

19. L-Tyrosine:oxygen oxidoreductase (deaminating) (MNXR14134_i), EC 1.4.3.2
   H(+) + H2O + dioxygen + L-tyrosine zwitterion <-> H(+) + NH4(+) + 3-(4-hydroxyphenyl)pyruvate + hydrogen peroxide  (intracellular)
   Genes: cce_2693 or cce_3292
   KEGG R00729

20. L-tyrosine:2-oxoglutarate aminotransferase (MNXR32524_i), EC 2.6.1.1, 2.6.1.5, 2.6.1.57, 2.6.1.9
   2-oxoglutarate + L-tyrosine zwitterion <-> 3-(4-hydroxyphenyl)pyruvate + L-glutamate  (intracellular)
   Genes: cce_2693 or cce_3292
   KEGG R00734

21. L-tyrosine:pyruvate aminotransferase (MNXR18726_i), EC 2.6.1.58
   pyruvate + L-tyrosine zwitterion <-> 3-(4-hydroxyphenyl)pyruvate + L-alanine zwitterion  (intracellular)
   Genes: cce_2693 or cce_3292
   KEGG R09254

22. L-phenylalanine:pyruvate aminotransferase (MNXR8072_i), EC 2.6.1.58
   pyruvate + L-phenylalanine <-> keto-phenylpyruvate + L-alanine zwitterion  (intracellular)
   Genes: cce_2693 or cce_3292
   KEGG R00692

23. L-Phenylalanine:2-oxoglutarate aminotransferase (MNXR32168_i), EC 2.6.1.1, 2.6.1.24, 2.6.1.42, 2.6.1.5, 2.6.1.57, 2.6.1.58, 2.6.1.60, 2.6.1.7, 2.6.1.9
   2-oxoglutarate + L-phenylalanine <-> keto-phenylpyruvate + L-glutamate  (intracellular)
   Genes: cce_3292 or cce_2693
   KEGG R00694

24. L-serine hydro-lyase (adding indole; L-tryptophan-forming) (MNXR5140_i), EC 4.2.1.122, 4.2.1.20
   H2O + L-tryptophan zwitterion <-> indole + L-serine  (intracellular)
   Genes: cce_3134 or cce_2130
   KEGG R00674

25. Phosphoenolpyruvate:D-erythrose-4-phosphate C-(1-carboxyvinyl)transferase (phosphate hydrolysing, 2-carboxy-2-oxoethyl-forming) (MNXR1486_i), EC 2.5.1.54, 4.1.2.15
   H2O + D-erythrose 4-phosphate(2-) + phosphoenolpyruvate <-> 7-phospho-2-dehydro-3-deoxy-D-arabino-heptonate + phosphate  (intracellular)
   Genes: cce_3366
   KEGG R01826

26. 2-Dehydro-3-deoxy-D-arabino-heptonate 7-phosphate phosphate-lyase (cyclyzing) (MNXR1594_i), EC 4.2.3.4, 4.6.1.3
   (-)-3-dehydroquinate + phosphate <-> 7-phospho-2-dehydro-3-deoxy-D-arabino-heptonate  (intracellular)
   Genes: cce_3122 or cce_4440 or cce_4455
   KEGG R03083

27. N-(5-Phospho-D-ribosyl)anthranilate:pyrophosphate phosphoribosyl-transferase (MNXR55047_i), EC 2.4.2.18
   anthranilate + 5-phosphoribosyl diphosphate <-> diphosphate(3-) + N-(5-phosphonato-beta-D-ribosyl)anthranilate  (intracellular)
   Genes: cce_0829
   KEGG R01073

28. N-(5-Phospho-beta-D-ribosyl)anthranilate ketol-isomerase (MNXR4422_i), EC 5.3.1.24
   N-(5-phosphonato-beta-D-ribosyl)anthranilate <-> 1-(2-carboxylatophenylamino)-1-deoxy-D-ribulose 5-phosphate(3-)  (intracellular)
   Genes: cce_0998
   KEGG R03509

29. 3-Dehydroquinate hydro-lyase (MNXR55233_i), EC 4.2.1.10
   H2O + 3-Dehydroshikimate <-> (-)-3-dehydroquinate  (intracellular)
   Genes: cce_0263
   KEGG R03084